# Two-component system - Haemophilus influenzae CGSHiCZ412602
KEGG pathway hia02020
Organism: Haemophilus influenzae CGSHiCZ412602 (Prokaryotes > Bacteria > other Gammaproteobacteria > Haemophilus)
Projected from a reference pathway through KEGG orthologs, so not all of it need apply to this organism.
Class: Environmental Information Processing > Signal transduction

Interactions and regulation (reference wiring, genes placed by orthology)
  Key: -> activation, -| inhibition, => induced expression, =| repressed expression, --- binding, -+- dissociation, ..> indirect effect, -/- lost interaction, ... state change.
  Orthophosphate is linked to phoR (relation type not given)
  phoR -> phoB (phosphorylation)
  Nitrate/Nitrite is linked to narQ (relation type not given)
  narQ -> narP (phosphorylation)
  L-Noradrenaline/L-Adrenaline -> qseC
  qseC -> qseB (phosphorylation)
  Ubiquinone/Menaquinone/2-Demethylmenaquinone -| arcB
  arcB -> arcA (phosphorylation)
  H733_0764 [glnD] -> glnB
  L-Noradrenaline/L-Adrenaline is linked to qseC (relation type not given)

Genes
  phoR (H733_1076): Phosphate regulon sensor protein PhoR (SphS) [K07636; EC 2.7.13.3]
  phoB (H733_1075): Phosphate regulon transcriptional regulatory protein PhoB (SphR) [K07657]
  pstS (H733_1071): Phosphate ABC transporter, periplasmic phosphate-binding protein PstS [K02040]
  cpxR (H733_1609): Copper-sensing two-component system response regulator CpxR [K07662]
  qseC (H733_0774): Sensory histidine kinase QseC [K07645; EC 2.7.13.3]
  qseB (H733_0773): Two-component system response regulator QseB [K07666]
  arcB (H733_0111): Aerobic respiration control sensor protein arcB [K07648; EC 2.7.13.3]
  arcA (H733_1560): Aerobic respiration control protein arcA [K07773]
  dnaA2 (H733_1445): Chromosomal replication initiator protein DnaA [K02313]
  citC (H733_0711): citrate lyase synthetase, [Citrate [pro-3S]-lyase] ligase [K01910; EC 6.2.1.22]
  citD (H733_0712): citrate lyase acyl carrier protein component [K01646]
  citE (H733_0713): citrate lyase beta chain, citryl-ACP lyase component [K01644; EC 4.1.3.34]
  citF (H733_0714): citrate lyase alpha chain, citrate-ACP transferase component [K01643; EC 2.8.3.10]
  citXG (H733_0715): 2-(5''-triphosphoribosyl)-3'-dephosphocoenzyme-A synthase [K13927; EC 2.7.7.61, 2.4.2.52]
  dcuB (H733_1708): Anaerobic C4-dicarboxylate transporter DcuB [K07792]
  H733_0037: C4-dicarboxylate like transporter [K07792]
  narQ (H733_0162): Nitrate/nitrite sensor protein [K07674; EC 2.7.13.3]
  narP (H733_1730): Nitrate/nitrite response regulator protein [K07685]
  frdA (H733_1612): fumarate reductase flavoprotein [K00244; EC 1.3.5.1]
  frdB (H733_1613): fumarate reductase iron-sulfur protein [K00245; EC 1.3.5.1]
  frdC (H733_1614): fumarate reductase membrane protein subunit C [K00246]
  frdD (H733_1615): fumarate reductase membrane protein subunit D [K00247]
  H733_1634: Carbon storage regulator [K03563]
  H733_0764: [Protein-PII] uridylyltransferase [K00990; EC 2.7.7.59]
  glnB (H733_0232): Nitrogen regulatory protein P-II [K04751]
  H733_1580: Glutamine synthetase type I [K01915; EC 6.3.1.2]
  H733_1480: Cyclic AMP receptor protein [K10914]
  H733_1378: Cytochrome d ubiquinol oxidase subunit I [K00425; EC 7.1.1.7]
  H733_1379: Cytochrome d ubiquinol oxidase subunit II [K00426; EC 7.1.1.7]
